# Metabolic pathways - Marivivens sp. JLT3646 (part 6 of 8)
KEGG pathway don01100
Organism: Marivivens sp. JLT3646 (Prokaryotes > Bacteria > Alphaproteobacteria > Marivivens)
The steps and any description are KEGG's general ones. This genome's genes are matched to them by orthology.

## Further reactions
* Hexadecanoic acid <=> Palmitoyl-CoA. ATP + Hexadecanoic acid + CoA <=> AMP + Palmitoyl-CoA + Diphosphate (R01280, EC 6.2.1.3). Catalysed by long-chain-fatty-acid---CoA ligase: BSK21_12690.
* Ubiquinone + NADH + H+ => Ubiquinol + NAD+. Ubiquinone + NADH + H+ + 4 H+ <=> Ubiquinol + NAD+ + 4 H+ (R11945, EC 7.1.1.2). Catalysed by NADH-quinone oxidoreductase subunit A: BSK21_04645; NADH-quinone oxidoreductase subunit B: BSK21_04650; NADH-quinone oxidoreductase subunit C: BSK21_04655; NADH-quinone oxidoreductase subunit D: BSK21_04665; NADH-quinone oxidoreductase subunit E: BSK21_04675; NADH-quinone oxidoreductase subunit F: BSK21_04690; NADH-quinone oxidoreductase subunit G: BSK21_04710; NADH-quinone oxidoreductase subunit H: BSK21_04720; NADH-quinone oxidoreductase subunit I: BSK21_04725; NADH-quinone oxidoreductase subunit J: BSK21_04735; NADH-quinone oxidoreductase subunit K: BSK21_04740; NADH-quinone oxidoreductase subunit L: BSK21_04745; NADH-quinone oxidoreductase subunit M: BSK21_04750; NADH-quinone oxidoreductase subunit N: BSK21_04755.
* D-Ribose 5-phosphate <=> 5-Phospho-alpha-D-ribose 1-diphosphate. ATP + D-Ribose 5-phosphate <=> AMP + 5-Phospho-alpha-D-ribose 1-diphosphate (R01049, EC 2.7.6.1). Catalysed by ribose-phosphate pyrophosphokinase: BSK21_10605.
* Thiosulfate <=> Sulfate. Thiosulfate + 5 H2O + 8 Ferricytochrome c <=> 2 Sulfate + 8 Ferrocytochrome c + 10 H+ (R10151). Catalysed by L-cysteine S-thiosulfotransferase: BSK21_10455; L-cysteine S-thiosulfotransferase: BSK21_10470; S-sulfosulfanyl-L-cysteine sulfohydrolase: BSK21_10450; sulfane dehydrogenase subunit SoxC: BSK21_10445; sulfur-oxidizing protein SoxY: BSK21_10465; sulfur-oxidizing protein SoxZ: BSK21_10460; S-disulfanyl-L-cysteine oxidoreductase SoxD: BSK21_10440.
* 2-Oxoadipate <=> Glutaryl-CoA. 2-Oxoadipate + CoA + NAD+ <=> Glutaryl-CoA + CO2 + NADH + H+ (R01933, EC 1.2.1.-). Catalysed by dihydrolipoyl dehydrogenase: BSK21_05030, BSK21_11485; 2-oxoglutarate dehydrogenase E2 component (dihydrolipoamide succinyltransferase): BSK21_11475.
* Malonyl-[acyl-carrier protein] + Hexadecanoyl-[acp] <=> 3-Oxostearoyl-[acp]. Hexadecanoyl-[acp] + Malonyl-[acyl-carrier protein] <=> 3-Oxostearoyl-[acp] + Acyl-carrier protein + CO2 (R07762, EC 2.3.1.179, 2.3.1.41). Catalysed by 3-oxoacyl-[acyl-carrier-protein] synthase I: BSK21_12210; 3-oxoacyl-[acyl-carrier-protein] synthase II: BSK21_07765.
* 3-Oxostearoyl-[acp] <=> (3R)-3-Hydroxyoctadecanoyl-[acyl-carrier protein]. 3-Oxostearoyl-[acp] + NADPH + H+ <=> (3R)-3-Hydroxyoctadecanoyl-[acyl-carrier protein] + NADP+ (R07763, EC 1.1.1.100). Catalysed by 3-oxoacyl-[acyl-carrier protein] reductase: BSK21_04795, BSK21_07785.
* (3R)-3-Hydroxyoctadecanoyl-[acyl-carrier protein] <=> (2E)-Octadecenoyl-[acp]. (3R)-3-Hydroxyoctadecanoyl-[acyl-carrier protein] <=> (2E)-Octadecenoyl-[acp] + H2O (R07764, EC 2.3.1.-, 4.2.1.-). Catalysed by 3-hydroxyacyl-[acyl-carrier-protein] dehydratase: BSK21_06965.
* (2E)-Octadecenoyl-[acp] <=> Octadecanoyl-[acyl-carrier protein]. (2E)-Octadecenoyl-[acp] + NADH + H+ <=> Octadecanoyl-[acyl-carrier protein] + NAD+ (R07765, EC 1.3.1.9). Catalysed by enoyl-[acyl-carrier protein] reductase I: BSK21_07425, BSK21_12215.
* Retinol <=> Retinal. Retinol + NAD+ <=> Retinal + NADH + H+ (R02124, EC 1.1.1.1). Catalysed by S-(hydroxymethyl)glutathione dehydrogenase / alcohol dehydrogenase: BSK21_13035.
* CoA <=> Acyl-carrier protein. CoA + Apo-[acyl-carrier protein] <=> Adenosine 3',5'-bisphosphate + Acyl-carrier protein (R01625, EC 2.7.8.7). Catalysed by holo-[acyl-carrier protein] synthase: BSK21_00965.
* Pantetheine 4'-phosphate <=> Dephospho-CoA. Dephospho-CoA + H2O <=> Pantetheine 4'-phosphate + AMP (R03036, EC 3.6.1.9). Catalysed by nucleoside triphosphate diphosphatase: BSK21_05100.
* Acetoacetyl-CoA <=> Acetoacetate. Succinyl-CoA + Acetoacetate <=> Succinate + Acetoacetyl-CoA (R00410, EC 2.8.3.5). Catalysed by 3-oxoacid CoA-transferase subunit A: BSK21_11875; 3-oxoacid CoA-transferase subunit B: BSK21_11870.
* Acetoacetyl-CoA <=> (S)-3-Hydroxybutanoyl-CoA. (S)-3-Hydroxybutanoyl-CoA + NADP+ <=> Acetoacetyl-CoA + NADPH + H+ (R01976, EC 1.1.1.157). Catalysed by 3-hydroxybutyryl-CoA dehydrogenase: BSK21_01055.
* (S)-3-Hydroxybutanoyl-CoA <=> (R)-3-Hydroxybutanoyl-CoA (R03276, EC 5.1.2.3). Catalysed by 3-hydroxyacyl-CoA dehydrogenase / enoyl-CoA hydratase / 3-hydroxybutyryl-CoA epimerase: BSK21_04060.
* (R)-3-Hydroxybutanoyl-CoA <=> Poly-beta-hydroxybutyrate. n (R)-3-Hydroxybutanoyl-CoA <=> Poly-beta-hydroxybutyrate + n CoA (R04254, EC 2.3.1.304). Catalysed by poly[(R)-3-hydroxyalkanoate] polymerase subunit PhaC: BSK21_00470, BSK21_08175.
* Poly-beta-hydroxybutyrate <=> (R)-3-((R)-3-Hydroxybutanoyloxy)butanoate. Poly-beta-hydroxybutyrate + H2O <=> Poly[(R)-3-hydroxybutanoate]x + (R)-3-((R)-3-Hydroxybutanoyloxy)butanoate (R05118, EC 3.1.1.75). Catalysed by poly(3-hydroxybutyrate) depolymerase: BSK21_08180.
* Propanoyl-CoA <=> Propanoyl phosphate. Propanoyl-CoA + Orthophosphate <=> Propanoyl phosphate + CoA (R00921, EC 2.3.1.8). Catalysed by phosphate acetyltransferase: BSK21_12430.
* L-Glutamate <=> L-Glutamine. L-Glutamine + H2O <=> L-Glutamate + Ammonia (R00256, EC 3.5.1.2, 6.3.5.5). Catalysed by carbamoyl-phosphate synthase large subunit: BSK21_12110; carbamoyl-phosphate synthase small subunit: BSK21_09735; phosphoribosylformylglycinamidine synthase subunit PurQ / glutaminase: BSK21_07225.
* L-Glutamate <=> D-Glutamate (R00260, EC 5.1.1.3). Catalysed by glutamate racemase: BSK21_07550.
* 2-Oxoglutarate <=> L-Glutamate. 2 L-Glutamate + NADP+ <=> L-Glutamine + 2-Oxoglutarate + NADPH + H+ (R00114, EC 1.4.1.13). Catalysed by glutamate synthase (NADPH) large chain: BSK21_13815; glutamate synthase (NADPH) small chain: BSK21_13825.
* L-Glutamate <=> (S)-1-Pyrroline-5-carboxylate. (S)-1-Pyrroline-5-carboxylate + NAD+ + 2 H2O <=> L-Glutamate + NADH + H+ (R00707, EC 1.2.1.88). Catalysed by RHH-type transcriptional regulator, proline utilization regulon repressor / proline dehydrogenase / delta 1-pyrroline-5-carboxylate dehydrogenase: BSK21_11535.
* 2-Hydroxy-3-oxopropanoate <=> 2-Dehydro-3-deoxy-D-glucarate. 2-Hydroxy-3-oxopropanoate + Pyruvate <=> 2-Dehydro-3-deoxy-D-glucarate (R03277, EC 4.1.2.20). Catalysed by 2-dehydro-3-deoxyglucarate aldolase: BSK21_15100.
* Glyoxylate <=> Glycolate. Glycolate + NADP+ <=> Glyoxylate + NADPH + H+ (R00465, EC 1.1.1.79). Catalysed by glyoxylate/hydroxypyruvate reductase: BSK21_11050.
* (4R)-4-Hydroxy-2-oxoglutarate <=> L-erythro-4-Hydroxyglutamate. L-erythro-4-Hydroxyglutamate + 2-Oxoglutarate <=> (4R)-4-Hydroxy-2-oxoglutarate + L-Glutamate (R05052, EC 2.6.1.1). Catalysed by aspartate aminotransferase: BSK21_08260; aspartate aminotransferase: BSK21_00210.
* L-erythro-4-Hydroxyglutamate <=> L-1-Pyrroline-3-hydroxy-5-carboxylate. L-1-Pyrroline-3-hydroxy-5-carboxylate + NAD+ + 2 H2O <=> L-erythro-4-Hydroxyglutamate + NADH + H+ (R04444, EC 1.2.1.88). Catalysed by RHH-type transcriptional regulator, proline utilization regulon repressor / proline dehydrogenase / delta 1-pyrroline-5-carboxylate dehydrogenase: BSK21_11535.
* L-erythro-4-Hydroxyglutamate <=> L-1-Pyrroline-3-hydroxy-5-carboxylate. L-1-Pyrroline-3-hydroxy-5-carboxylate + NADP+ + 2 H2O <=> L-erythro-4-Hydroxyglutamate + NADPH + H+ (R04445, EC 1.2.1.88). Catalysed by RHH-type transcriptional regulator, proline utilization regulon repressor / proline dehydrogenase / delta 1-pyrroline-5-carboxylate dehydrogenase: BSK21_11535.
* L-erythro-4-Hydroxyglutamate <=> L-4-Hydroxyglutamate semialdehyde. L-erythro-4-Hydroxyglutamate + NADH + H+ <=> L-4-Hydroxyglutamate semialdehyde + NAD+ + H2O (R05051, EC 1.2.1.88). Catalysed by RHH-type transcriptional regulator, proline utilization regulon repressor / proline dehydrogenase / delta 1-pyrroline-5-carboxylate dehydrogenase: BSK21_11535.
* (4R)-4-Hydroxy-2-oxoglutarate <=> L-erythro-4-Hydroxyglutamate. D-Aspartate + (4R)-4-Hydroxy-2-oxoglutarate <=> Oxaloacetate + L-erythro-4-Hydroxyglutamate (R05053, EC 2.6.1.21). Catalysed by D-alanine transaminase: BSK21_02040.
* Glyoxylate <=> Glycolate. Glycolate + Acceptor <=> Glyoxylate + Reduced acceptor (R00476, EC 1.1.99.14). Catalysed by glycolate dehydrogenase FAD-linked subunit: BSK21_03935; glycolate dehydrogenase FAD-binding subunit: BSK21_03940; glycolate dehydrogenase iron-sulfur subunit: BSK21_03945.
* L-Serine + Glyoxylate <=> Glycine + Hydroxypyruvate. L-Serine + Pyruvate <=> Hydroxypyruvate + L-Alanine (R00585, EC 2.6.1.51). Catalysed by alanine-glyoxylate transaminase / serine-glyoxylate transaminase / serine-pyruvate transaminase: BSK21_03235.
* Glycine <=> L-Threonine. L-Threonine <=> Glycine + Acetaldehyde (R00751, EC 4.1.2.48). Catalysed by threonine aldolase: BSK21_10600.
* Pyruvate <=> (S)-Lactate. (S)-Lactate + 2 Ferricytochrome c <=> Pyruvate + 2 Ferrocytochrome c + 2 H+ (R00196, EC 1.1.2.3). Catalysed by L-lactate dehydrogenase (cytochrome): BSK21_00260, BSK21_15170.
* Acetate <=> Acetyl adenylate. ATP + Acetate <=> Diphosphate + Acetyl adenylate (R00316, EC 6.2.1.1). Catalysed by acetyl-CoA synthetase: BSK21_15280.
* Acetyl adenylate <=> Acetyl-CoA. Acetyl adenylate + CoA <=> AMP + Acetyl-CoA (R00236, EC 6.2.1.1). Catalysed by acetyl-CoA synthetase: BSK21_15280.
* Acetaldehyde <=> Acetate. Acetaldehyde + NAD+ + H2O <=> Acetate + NADH + H+ (R00710, EC 1.2.1.3). Catalysed by aldehyde dehydrogenase (NAD+): BSK21_00035, BSK21_11095.
* Acetaldehyde <=> Acetate. Acetaldehyde + NADP+ + H2O <=> Acetate + NADPH + H+ (R00711, EC 1.2.1.-). Catalysed by aldehyde dehydrogenase: BSK21_15295.
* Methylphosphonate <=> alpha-D-Ribose 1-methylphosphonate 5-triphosphate. ATP + Methylphosphonate <=> alpha-D-Ribose 1-methylphosphonate 5-triphosphate + Adenine (R10185, EC 2.7.8.37). Catalysed by alpha-D-ribose 1-methylphosphonate 5-triphosphate synthase subunit PhnL: BSK21_10920; alpha-D-ribose 1-methylphosphonate 5-triphosphate synthase subunit PhnI: BSK21_10935; alpha-D-ribose 1-methylphosphonate 5-triphosphate synthase subunit PhnH: BSK21_10940; alpha-D-ribose 1-methylphosphonate 5-triphosphate synthase subunit PhnG: BSK21_10945.
* alpha-D-Ribose 1-methylphosphonate 5-triphosphate <=> alpha-D-Ribose 1-methylphosphonate 5-phosphate. alpha-D-Ribose 1-methylphosphonate 5-triphosphate + H2O <=> alpha-D-Ribose 1-methylphosphonate 5-phosphate + Diphosphate (R10186, EC 3.6.1.63). Catalysed by alpha-D-ribose 1-methylphosphonate 5-triphosphate diphosphatase: BSK21_10910.
* alpha-D-Ribose 1-methylphosphonate 5-phosphate <=> alpha-D-Ribose 1,2-cyclic phosphate 5-phosphate. alpha-D-Ribose 1-methylphosphonate 5-phosphate + S-Adenosyl-L-methionine + Reduced acceptor <=> alpha-D-Ribose 1,2-cyclic phosphate 5-phosphate + Methane + L-Methionine + 5'-Deoxyadenosine + Acceptor (R10204, EC 4.7.1.1). Catalysed by alpha-D-ribose 1-methylphosphonate 5-phosphate C-P lyase: BSK21_10930.
* alpha-D-Ribose 1,2-cyclic phosphate 5-phosphate <=> D-Ribose 1,5-bisphosphate. alpha-D-Ribose 1,2-cyclic phosphate 5-phosphate + H2O <=> D-Ribose 1,5-bisphosphate (R10205, EC 3.1.4.55). Catalysed by phosphoribosyl 1,2-cyclic phosphate phosphodiesterase: BSK21_09660.
* D-Ribose 1,5-bisphosphate <=> 5-Phospho-alpha-D-ribose 1-diphosphate. D-Ribose 1,5-bisphosphate + ATP <=> 5-Phospho-alpha-D-ribose 1-diphosphate + ADP (R06836, EC 2.7.4.23). Catalysed by ribose 1,5-bisphosphokinase: BSK21_10915.
* Pyruvate <=> (R)-Lactate. (R)-Lactate + 2 Ferricytochrome c <=> Pyruvate + 2 Ferrocytochrome c + 2 H+ (R00197, EC 1.1.2.4). Catalysed by D-lactate dehydrogenase (cytochrome): BSK21_09560.
* Pyruvate <=> Acetyl-CoA. Pyruvate + CoA + NAD+ <=> Acetyl-CoA + CO2 + NADH + H+ (R00209, EC 1.2.1.104). Catalysed by pyruvate dehydrogenase E1 component subunit alpha: BSK21_07645; pyruvate dehydrogenase E1 component subunit beta: BSK21_07650; dihydrolipoyl dehydrogenase: BSK21_05030, BSK21_11485; pyruvate dehydrogenase E2 component (dihydrolipoyllysine-residue acetyltransferase): BSK21_07655.
* Pyruvate <=> (R)-Lactate. (R)-Lactate + NAD+ <=> Pyruvate + NADH + H+ (R00704, EC 1.1.1.28). Catalysed by D-lactate dehydrogenase (quinone): BSK21_15175.
* Pyruvate <=> L-Cysteine. L-Cysteine + H2O <=> Hydrogen sulfide + Pyruvate + Ammonia (R00782, EC 4.4.1.13). Catalysed by cysteine-S-conjugate beta-lyase: BSK21_00380.
* L-Cystine <=> Thiocysteine. L-Cystine + H2O <=> Pyruvate + Ammonia + Thiocysteine (R02408, EC 4.4.1.13). Catalysed by cysteine-S-conjugate beta-lyase: BSK21_00380.
* L-Cysteate <=> 3-Sulfopyruvate. L-Cysteate + 2-Oxoglutarate <=> 3-Sulfopyruvate + L-Glutamate (R02433, EC 2.6.1.1). Catalysed by aspartate aminotransferase: BSK21_08260; aspartate aminotransferase: BSK21_00210.
* Pyruvate <=> D-Alanine. D-Alanine + 2-Oxoglutarate <=> Pyruvate + D-Glutamate (R01148, EC 2.6.1.21). Catalysed by D-alanine transaminase: BSK21_02040.
* D-Alanine <=> D-Alanyl-D-alanine. ATP + 2 D-Alanine <=> ADP + Orthophosphate + D-Alanyl-D-alanine (R01150, EC 6.3.2.4). Catalysed by D-alanine-D-alanine ligase: BSK21_04300.
* Pyruvate <=> D-Alanine. D-Amino acid + Pyruvate <=> 2-Oxo acid + D-Alanine (R01344, EC 2.6.1.21). Catalysed by D-alanine transaminase: BSK21_02040.
* Pyruvate <=> Mercaptopyruvate. Mercaptopyruvate + Thioredoxin <=> Hydrogen sulfide + Pyruvate + Thioredoxin disulfide (R03105, EC 2.8.1.2). Catalysed by thiosulfate/3-mercaptopyruvate sulfurtransferase: sseA (BSK21_00215), BSK21_15360.
* 3-Sulfinylpyruvate <=> 3-Sulfino-L-alanine. 3-Sulfino-L-alanine + 2-Oxoglutarate <=> 3-Sulfinylpyruvate + L-Glutamate (R02619, EC 2.6.1.1). Catalysed by aspartate aminotransferase: BSK21_08260; aspartate aminotransferase: BSK21_00210.
* L-Cysteine + [Enzyme]-cysteine <=> [Enzyme]-S-sulfanylcysteine. [Enzyme]-cysteine + L-Cysteine <=> [Enzyme]-S-sulfanylcysteine + L-Alanine (R07460, EC 2.8.1.7). Catalysed by cysteine desulfurase: BSK21_06120.
* Sulfoacetaldehyde <=> Acetyl phosphate. Sulfoacetaldehyde + Orthophosphate <=> Acetyl phosphate + Sulfite (R05651, EC 2.3.3.15). Catalysed by sulfoacetaldehyde acetyltransferase: BSK21_12440.
* Taurine <=> Sulfoacetaldehyde. Taurine + H2O + 2 Ferricytochrome c <=> Sulfoacetaldehyde + Ammonia + 2 Ferrocytochrome c + 2 H+ (R01685, EC 1.4.2.-). Catalysed by taurine dehydrogenase small subunit: BSK21_12450; taurine dehydrogenase large subunit: BSK21_12445.
* Taurine <=> Sulfoacetaldehyde. Taurine + Pyruvate <=> Sulfoacetaldehyde + L-Alanine (R05652, EC 2.6.1.77). Catalysed by taurine-pyruvate aminotransferase: BSK21_02220.
* Pyruvate <=> (R)-Lactate. (R)-Lactate + Quinone <=> Pyruvate + Hydroquinone (R11591, EC 1.1.5.12). Catalysed by D-lactate dehydrogenase (quinone): BSK21_15175.
* Mercaptopyruvate <=> L-Cysteine. L-Cysteine + 2-Oxoglutarate <=> Mercaptopyruvate + Glutamate (R00896, EC 2.6.1.1). Catalysed by aspartate aminotransferase: BSK21_08260; aspartate aminotransferase: BSK21_00210.
* Phosphoenolpyruvate <=> Pyruvate. Nucleoside triphosphate + Pyruvate <=> NDP + Phosphoenolpyruvate (R02320, EC 2.7.1.40). Catalysed by pyruvate kinase: BSK21_02055.
* Glyoxylate <=> Glycolate. Glycolate + NAD+ <=> Glyoxylate + NADH + H+ (R00717, EC 1.1.1.26). Catalysed by glyoxylate reductase: BSK21_11210.
* 2-Oxoglutarate <=> Succinyl-CoA. 2-Oxoglutarate + CoA + NAD+ <=> Succinyl-CoA + CO2 + NADH + H+ (R08549, EC 1.2.1.105). Catalysed by 2-oxoglutarate dehydrogenase E1 component: BSK21_11470; dihydrolipoyl dehydrogenase: BSK21_05030, BSK21_11485; 2-oxoglutarate dehydrogenase E2 component (dihydrolipoamide succinyltransferase): BSK21_11475.
* D-Glutamate <=> D-Glutamine. D-Glutamine + H2O <=> D-Glutamate + Ammonia (R01579, EC 3.5.1.2). Catalysed by phosphoribosylformylglycinamidine synthase subunit PurQ / glutaminase: BSK21_07225.
* Long-chain acyl-[acyl-carrier protein] <=> 5'-Methylthioadenosine. Acyl-[acyl-carrier protein] + S-Adenosyl-L-methionine <=> Acyl-carrier protein + 5'-Methylthioadenosine + N-Acyl-L-homoserine lactone (R08940, EC 2.3.1.184). Catalysed by acyl homoserine lactone synthase: BSK21_00900.
* 2-Methylpropanoyl-CoA <=> 2-Methylprop-2-enoyl-CoA. 2-Methylpropanoyl-CoA + Acceptor <=> 2-Methylprop-2-enoyl-CoA + Reduced acceptor (R02661, EC 1.3.8.7). Catalysed by acyl-CoA dehydrogenase: BSK21_07095, BSK21_10375.
* 2-Methylprop-2-enoyl-CoA <=> (S)-3-Hydroxyisobutyryl-CoA. 2-Methylprop-2-enoyl-CoA + H2O <=> (S)-3-Hydroxyisobutyryl-CoA (R04224, EC 4.2.1.17). Catalysed by 3-hydroxyacyl-CoA dehydrogenase / enoyl-CoA hydratase / 3-hydroxybutyryl-CoA epimerase: BSK21_04060.
* (S)-3-Hydroxyisobutyrate <=> (S)-Methylmalonate semialdehyde. (S)-3-Hydroxyisobutyrate + NAD+ <=> (S)-Methylmalonate semialdehyde + NADH + H+ (R05066, EC 1.1.1.31). Catalysed by 3-hydroxyisobutyrate dehydrogenase: BSK21_05050, BSK21_10295.
* (S)-Methylmalonate semialdehyde <=> Propanoyl-CoA. (S)-Methylmalonate semialdehyde + CoA + NAD+ <=> Propanoyl-CoA + CO2 + NADH + H+ (R00935, EC 1.2.1.27). Catalysed by malonate-semialdehyde dehydrogenase (acetylating) / methylmalonate-semialdehyde dehydrogenase: BSK21_05065.
* (S)-Methylmalonate semialdehyde <=> Methylmalonate. (S)-Methylmalonate semialdehyde + NAD+ + H2O <=> Methylmalonate + NADH + H+ (R03869, EC 1.2.1.3). Catalysed by aldehyde dehydrogenase (NAD+): BSK21_00035, BSK21_11095.
* D-Phenylalanine <=> Phenylpyruvate. D-Phenylalanine + 2-Oxoglutarate <=> Phenylpyruvate + D-Glutamate (R01582, EC 2.6.1.21). Catalysed by D-alanine transaminase: BSK21_02040.
* 2-Phenylacetamide <=> Phenylacetic acid. 2-Phenylacetamide + H2O <=> Phenylacetic acid + Ammonia (R02540, EC 3.5.1.4). Catalysed by amidase: BSK21_05920.
* 3-Fumarylpyruvate <=> Fumarate + Pyruvate. 3-Fumarylpyruvate + H2O <=> Fumarate + Pyruvate (R01085, EC 3.7.1.20). Catalysed by fumarylpyruvate hydrolase: BSK21_10990.
* L-Phenylalanine <=> 2-Phenylacetamide. L-Phenylalanine + Oxygen <=> 2-Phenylacetamide + CO2 (R00698, EC 1.11.1.21). Catalysed by catalase-peroxidase: BSK21_15195.
* Mandelonitrile <=> Prunasin. Prunasin + H2O <=> Mandelonitrile + D-Glucose (R02558, EC 3.2.1.21). Catalysed by beta-glucosidase: BSK21_09885.
* Prunasin <=> Amygdalin. Prunasin + D-Glucose <=> Amygdalin + H2O (R02985, EC 3.2.1.21). Catalysed by beta-glucosidase: BSK21_09885.
* Quercetin <=> Isoquercitrin. Isoquercitrin + H2O <=> Quercetin + beta-D-Glucose (R13065, EC 3.2.1.21). Catalysed by beta-glucosidase: BSK21_09885.
* 4-Coumaryl alcohol <=> p-Hydroxyphenyl lignin (R04007, EC 1.11.1.21). Catalysed by catalase-peroxidase: BSK21_15195.
* Coniferyl alcohol <=> Guaiacyl lignin (R02596, EC 1.11.1.21). Catalysed by catalase-peroxidase: BSK21_15195.
* Sinapyl alcohol <=> Syringyl lignin (R03919, EC 1.11.1.21). Catalysed by catalase-peroxidase: BSK21_15195.
* Itaconate <=> Itaconyl-CoA. ATP + Itaconate + CoA <=> ADP + Orthophosphate + Itaconyl-CoA (R02404, EC 6.2.1.5). Catalysed by succinyl-CoA synthetase alpha subunit: BSK21_11460; succinyl-CoA synthetase beta subunit: BSK21_11455.
* 2-Deoxy-5-keto-D-gluconic acid 6-phosphate <=> 2-Deoxy-5-keto-D-gluconic acid. 2-Deoxy-5-keto-D-gluconic acid + ATP <=> 2-Deoxy-5-keto-D-gluconic acid 6-phosphate + ADP (R05661, EC 2.7.1.92). Catalysed by 5-dehydro-2-deoxygluconokinase: BSK21_14990, BSK21_15030.
* GTP <=> GMP. GTP + H2O <=> GMP + Diphosphate (R00426, EC 3.6.1.9). Catalysed by nucleoside triphosphate diphosphatase: BSK21_05100.
* GTP <=> Guanosine 3'-diphosphate 5'-triphosphate. ATP + GTP <=> AMP + Guanosine 3'-diphosphate 5'-triphosphate (R00429, EC 2.7.6.5). Catalysed by GTP diphosphokinase / guanosine-3',5'-bis(diphosphate) 3'-diphosphatase: BSK21_00950.
* Guanosine 3'-diphosphate 5'-triphosphate <=> Guanosine 3',5'-bis(diphosphate). Guanosine 3'-diphosphate 5'-triphosphate + H2O <=> Guanosine 3',5'-bis(diphosphate) + Orthophosphate (R03409, EC 3.6.1.11, 3.6.1.40). Catalysed by exopolyphosphatase / guanosine-5'-triphosphate,3'-diphosphate pyrophosphatase: BSK21_06835, BSK21_08340.
* Guanosine 3',5'-bis(diphosphate) <=> GDP. Guanosine 3',5'-bis(diphosphate) + H2O <=> GDP + Diphosphate (R00336, EC 3.1.7.2). Catalysed by GTP diphosphokinase / guanosine-3',5'-bis(diphosphate) 3'-diphosphatase: BSK21_00950.
* GDP <=> GTP. GTP + Pyruvate <=> GDP + Phosphoenolpyruvate (R00430, EC 2.7.1.40). Catalysed by pyruvate kinase: BSK21_02055.
* Guanine <=> GMP. GMP + Diphosphate <=> Guanine + 5-Phospho-alpha-D-ribose 1-diphosphate (R01229, EC 2.4.2.22, 2.4.2.8). Catalysed by hypoxanthine phosphoribosyltransferase: BSK21_06625; xanthine phosphoribosyltransferase: BSK21_07435.
* Xanthine <=> Xanthosine 5'-phosphate. Xanthosine 5'-phosphate + Diphosphate <=> Xanthine + 5-Phospho-alpha-D-ribose 1-diphosphate (R02142, EC 2.4.2.22, 2.4.2.8). Catalysed by hypoxanthine phosphoribosyltransferase: BSK21_06625; xanthine phosphoribosyltransferase: BSK21_07435.
* Xanthosine 5'-phosphate <=> Xanthosine. Xanthosine 5'-phosphate + H2O <=> Xanthosine + Orthophosphate (R02719, EC 3.1.3.5). Catalysed by 5'/3'-nucleotidase: BSK21_04840; 5'-nucleotidase / UDP-sugar diphosphatase: BSK21_04120.
* Xanthosine <=> Xanthine. Xanthosine + Orthophosphate <=> Xanthine + alpha-D-Ribose 1-phosphate (R02297, EC 2.4.2.1). Catalysed by purine-nucleoside phosphorylase: BSK21_11375; purine-nucleoside phosphorylase: BSK21_00865.
* dGTP <=> dGMP. dGTP + H2O <=> dGMP + Diphosphate (R01855, EC 3.6.1.-). Catalysed by XTP/dITP diphosphohydrolase: BSK21_14145.
* dGTP <=> Deoxyguanosine. dGTP + H2O <=> Deoxyguanosine + Triphosphate (R01856, EC 3.1.5.1). Catalysed by dGTPase: BSK21_05380.
* Deoxyguanosine <=> dGMP. dGMP + H2O <=> Deoxyguanosine + Orthophosphate (R01968, EC 3.1.3.5, 3.1.3.89). Catalysed by 5'/3'-nucleotidase: BSK21_04840; 5'-nucleotidase: BSK21_14300; 5'-nucleotidase / UDP-sugar diphosphatase: BSK21_04120.
* Deoxyguanosine <=> Guanine. Deoxyguanosine + Orthophosphate <=> Guanine + 2-Deoxy-D-ribose 1-phosphate (R01969, EC 2.4.2.1). Catalysed by purine-nucleoside phosphorylase: BSK21_11375; purine-nucleoside phosphorylase: BSK21_00865.
* Tetrahydrofolate <=> 10-Formyltetrahydrofolate. 10-Formyltetrahydrofolate + H2O <=> Formate + Tetrahydrofolate (R00944, EC 3.5.1.10). Catalysed by formyltetrahydrofolate deformylase: BSK21_02930.
* Folinic acid <=> 5,10-Methenyltetrahydrofolate. ATP + Folinic acid + H+ <=> ADP + Orthophosphate + 5,10-Methenyltetrahydrofolate (R02301, EC 6.3.3.2). Catalysed by 5-formyltetrahydrofolate cyclo-ligase: BSK21_08490.
* Tetrahydrofolate <=> 10-Formyltetrahydrofolate. L-Methionyl-tRNA + 10-Formyltetrahydrofolate <=> Tetrahydrofolate + N-Formylmethionyl-tRNA (R03940, EC 2.1.2.9). Catalysed by methionyl-tRNA formyltransferase: BSK21_00395.
* Tetrahydrofolate <=> 5,10-Methenyltetrahydrofolate. 5'-Phosphoribosylglycinamide + 5,10-Methenyltetrahydrofolate + H2O <=> 5'-Phosphoribosyl-N-formylglycinamide + Tetrahydrofolate (R04326, EC 2.1.2.2). Catalysed by phosphoribosylglycinamide formyltransferase 1: BSK21_07060.
* L-Methionine <=> Methanethiol. O-Acetyl-L-homoserine + Methanethiol <=> L-Methionine + Acetate (R00651, EC 2.5.1.49). Catalysed by O-acetylhomoserine (thiol)-lyase: BSK21_02845.
* Thiosulfate <=> Sulfite. Thiosulfate + Cyanide ion <=> Sulfite + Thiocyanate (R01931, EC 2.8.1.1). Catalysed by thiosulfate/3-mercaptopyruvate sulfurtransferase: sseA, BSK21_15360.
* AMP <=> Adenine. AMP + H2O <=> Adenine + D-Ribose 5-phosphate (R00182, EC 3.2.2.4). Catalysed by AMP nucleosidase: BSK21_13630.
* Adenosine <=> Adenine. Adenosine + Orthophosphate <=> Adenine + alpha-D-Ribose 1-phosphate (R01561, EC 2.4.2.1). Catalysed by purine-nucleoside phosphorylase: BSK21_11375; purine-nucleoside phosphorylase: BSK21_00865; purine-nucleoside/S-methyl-5'-thioadenosine phosphorylase / adenosine deaminase: BSK21_08925.
* AMP <=> Adenine. AMP + Diphosphate <=> Adenine + 5-Phospho-alpha-D-ribose 1-diphosphate (R00190, EC 2.4.2.7). Catalysed by adenine phosphoribosyltransferase: BSK21_11760.
* ATP <=> AMP. ATP + H2O <=> AMP + Diphosphate (R00087, EC 3.6.1.9). Catalysed by nucleoside triphosphate diphosphatase: BSK21_05100.
* dATP <=> dADP. dATP + Pyruvate <=> dADP + Phosphoenolpyruvate (R01138, EC 2.7.1.40). Catalysed by pyruvate kinase: BSK21_02055.
* dADP <=> dAMP. ATP + dAMP <=> ADP + dADP (R01547, EC 2.7.4.3). Catalysed by adenylate kinase: BSK21_01315.
* dAMP <=> Deoxyadenosine. dAMP + H2O <=> Deoxyadenosine + Orthophosphate (R02088, EC 3.1.3.5, 3.1.3.89). Catalysed by 5'/3'-nucleotidase: BSK21_04840; 5'-nucleotidase: BSK21_14300; 5'-nucleotidase / UDP-sugar diphosphatase: BSK21_04120.
* Deoxyadenosine <=> Deoxyinosine. Deoxyadenosine + H2O <=> Deoxyinosine + Ammonia (R02556, EC 3.5.4.4). Catalysed by adenosine deaminase: BSK21_04020.
* Deoxyadenosine <=> Adenine. Deoxyadenosine + Orthophosphate <=> Adenine + 2-Deoxy-D-ribose 1-phosphate (R02557, EC 2.4.2.1). Catalysed by purine-nucleoside phosphorylase: BSK21_11375; purine-nucleoside phosphorylase: BSK21_00865.
* L-Methionine <=> L-Methionine S-oxide. L-Methionine + Thioredoxin disulfide + H2O <=> L-Methionine S-oxide + Thioredoxin (R02025, EC 1.8.4.14). Catalysed by L-methionine (R)-S-oxide reductase: BSK21_00025.
* Cob(I)yrinate a,c diamide <=> Adenosyl cobyrinate a,c diamide. Cob(I)yrinate a,c diamide + ATP <=> Adenosyl cobyrinate a,c diamide + Triphosphate (R05220, EC 2.5.1.17). Catalysed by cob(I)alamin adenosyltransferase: BSK21_01075; cob(I)alamin adenosyltransferase: BSK21_00265.
* 1-(5'-Phosphoribosyl)-5-amino-4-imidazolecarboxamide <=> 5-Amino-4-imidazolecarboxyamide. 1-(5'-Phosphoribosyl)-5-amino-4-imidazolecarboxamide + Diphosphate <=> 5-Amino-4-imidazolecarboxyamide + 5-Phospho-alpha-D-ribose 1-diphosphate (R04378, EC 2.4.2.7). Catalysed by adenine phosphoribosyltransferase: BSK21_11760.
* Hypoxanthine <=> Adenine. Adenine + H2O <=> Hypoxanthine + Ammonia (R01244, EC 3.5.4.2). Catalysed by adenine deaminase: BSK21_03655.
* Hypoxanthine <=> Deoxyinosine. Deoxyinosine + Orthophosphate <=> Hypoxanthine + 2-Deoxy-D-ribose 1-phosphate (R02748, EC 2.4.2.1). Catalysed by purine-nucleoside phosphorylase: BSK21_11375; purine-nucleoside phosphorylase: BSK21_00865.
* IMP <=> Hypoxanthine. IMP + Diphosphate <=> Hypoxanthine + 5-Phospho-alpha-D-ribose 1-diphosphate (R01132, EC 2.4.2.8). Catalysed by hypoxanthine phosphoribosyltransferase: BSK21_06625.
* Dimethylallyl diphosphate <=> tRNA containing 6-isopentenyladenosine. Dimethylallyl diphosphate + tRNA adenine <=> Diphosphate + tRNA containing 6-isopentenyladenosine (R01122, EC 2.5.1.75). Catalysed by tRNA dimethylallyltransferase: BSK21_07010.
* alpha-D-Glucose <=> D-Fructose (R00878, EC 5.3.1.5). Catalysed by xylose isomerase: BSK21_09135.
* D-Fructose <=> D-Fructose 6-phosphate. ATP + D-Fructose <=> ADP + D-Fructose 6-phosphate (R00760, EC 2.7.1.4). Catalysed by fructokinase: BSK21_08635.
* D-Fructose 1-phosphate <=> Glycerone phosphate. D-Fructose 1-phosphate <=> Glycerone phosphate + D-Glyceraldehyde (R02568, EC 4.1.2.13). Catalysed by fructose-bisphosphate aldolase, class I: BSK21_07635; fructose-bisphosphate aldolase, class II: BSK21_15000.
* D-Mannose <=> D-Mannose 6-phosphate. Protein N(pi)-phospho-L-histidine + D-Mannose <=> Protein histidine + D-Mannose 6-phosphate (R02630, EC 2.7.1.191). Catalysed by mannose PTS system EIIA component: BSK21_01005.
* alpha-D-Glucose <=> beta-D-Glucose (R01602, EC 5.1.3.3). Catalysed by aldose 1-epimerase: BSK21_02205.
* beta-D-Glucose <=> beta-D-Glucose 6-phosphate. ATP + beta-D-Glucose <=> ADP + beta-D-Glucose 6-phosphate (R01600, EC 2.7.1.2). Catalysed by glucokinase: BSK21_06885.
* CTP <=> CMP. CTP + H2O <=> CMP + Diphosphate (R00515, EC 3.6.1.9, 3.6.1.-). Catalysed by nucleoside triphosphate diphosphatase: BSK21_05100; nucleoside triphosphate pyrophosphatase: BSK21_11655, BSK21_14190.
* CMP <=> Cytidine. CMP + H2O <=> Cytidine + Orthophosphate (R00511, EC 3.1.3.5). Catalysed by 5'/3'-nucleotidase: BSK21_04840; 5'-nucleotidase / UDP-sugar diphosphatase: BSK21_04120.
